Lipopolysaccharide biosynthesis in [Clostridium] sp. CAG:510 (metagenomic species pangenome msp_0273)
Subsystem of Gut microbiome atlas model msp_0273, a genome-scale metabolic model of [Clostridium] sp. CAG:510 (metagenomic species pangenome msp_0273). It holds 4 reactions.
The model file names no subsystems; reactions are grouped by the subsystem or pathway that their identifiers have in BiGG, VMH, KEGG or MetaCyc, so a group may be only a fragment of its pathway.

1. 2-Dehydro-3-deoxy-D-octonate-8-phosphate, EC 2.5.1.55, 4.1.2.16
   H2O + Phosphoenolpyruvate + D-Arabinose5-phosphate -> Phosphate + H+ + 3-Deoxy-D-manno-octulosonate8-phosphate  (cytosol)

2. 3-Deoxy-D-manno-octulosonate-8-phosphate 8-phosphohydrolase, EC 3.1.3.45
   H2O + 3-Deoxy-D-manno-octulosonate8-phosphate -> Phosphate + H+ + KDO  (cytosol)

3. CTP:3-deoxy-D-manno-octulosonate cytidylyltransferase, EC 2.7.7.38
   CTP + KDO -> PPi + CMP-KDO  (cytosol)

4. D-glycero-D-manno-heptose 7-phosphate kinase, EC 2.7.-.-, 2.7.1.-
   ATP + D-Glycero-D-manno-heptose7-phosphate -> ADP + D-Glycero-D-manno-heptose1-7-bisphosphate  (cytosol)